KBase model GCF_000012865.1: Pyrimidine metabolism
Organism: Carboxydothermus hydrogenoformans Z-2901
37 reactions and 28 genes.
The model file names no subsystems; reactions are grouped by the subsystem or pathway that their identifiers have in BiGG, VMH, KEGG or MetaCyc, so a group may be only a fragment of its pathway.

1. ATP:CMP phosphotransferase, EC 2.7.4.14, 2.7.4.25
   ATP + CMP + H+ <=> ADP + CDP  (cytosol)
   Genes: CHY_RS08960

2. ATP:CDP phosphotransferase, EC 2.7.4.6
   ATP + CDP <=> ADP + CTP  (cytosol)
   Genes: CHY_RS00970

3. 2'-Deoxyuridine 5'-triphosphate:oxydized-thioredoxin 2'-oxidoreductase, EC 1.17.4.2
   CTP + trdrd => H2O + dCTP + trdox  (cytosol)
   Genes: CHY_RS09550

4. ATP:dCDP phosphotransferase, EC 2.7.4.6
   ATP + dCDP <=> ADP + dCTP  (cytosol)
   Genes: CHY_RS00970

5. NADPH:oxidized-thioredoxin oxidoreductase, EC 1.6.4.5, 1.8.1.9
   NADPH + H+ + trdox <=> NADP + trdrd  (cytosol)
   Genes: CHY_RS02510 and CHY_RS04145 and CHY_RS11080

6. 2'-Deoxyuridine 5'-triphosphate:oxydized-thioredoxin 2'-oxidoreductase, EC 1.17.4.2
   UTP + trdrd => H2O + dUTP + trdox  (cytosol)
   Genes: CHY_RS09550

7. ATP:dUDP phosphotransferase, EC 2.7.4.6
   ATP + dUDP <=> ADP + dUTP  (cytosol)
   Genes: CHY_RS00970

8. dUTP nucleotidohydrolase, EC 3.6.1.19, 3.6.1.23
   H2O + dUTP => PPi + 2 H+ + dUMP  (cytosol)
   Genes: CHY_RS01340

9. ATP:deoxyuridine 5'-phosphotransferase, EC 2.7.1.21
   ATP + Deoxyuridine <=> ADP + H+ + dUMP  (cytosol)
   Genes: CHY_RS02620

10. 2'-Deoxyuridine 5'-monophosphate phosphohydrolase, EC 3.1.3.5
   H2O + dUMP => Phosphate + Deoxyuridine  (cytosol)
   Genes: CHY_RS11560 or CHY_RS04385

11. deoxyuridine:orthophosphate 2-deoxy-D-ribosyltransferase, EC 2.4.2.1, 2.4.2.23, 2.4.2.3
   Phosphate + Deoxyuridine <=> Uracil + deoxyribose-1-phosphate  (cytosol)
   Genes: CHY_RS07255

12. uracil hydro-lyase (adding D-ribose 5-phosphate;pseudouridine-5'-phosphate-forming), EC 3.2.-.-, 4.2.1.70
   Uracil + ribose-5-phosphate => H2O + Pseudouridine 5'-phosphate  (cytosol)
   Genes: (CHY_RS08230 and CHY_RS10545) or (CHY_RS09010 and CHY_RS07150 and CHY_RS05190 and CHY_RS07020)

13. UMP:diphosphate phospho-alpha-D-ribosyltransferase, EC 2.4.2.9
   Uracil + PRPP => PPi + H+ + UMP  (cytosol)
   Genes: CHY_RS07010

14. Uridine 5'-monophosphate phosphohydrolase, EC 3.1.3.5
   H2O + UMP => Phosphate + Uridine  (cytosol)
   Genes: CHY_RS11560

15. Uridine:phosphate alpha-D-ribosyltransferase, EC 2.4.2.2, 2.4.2.3
   Phosphate + Uridine <=> Uracil + Ribose 1-phosphate  (cytosol)
   Genes: CHY_RS07255

16. Cytidine:orthophosphate alpha-D-ribosyltransferase, EC 2.4.2.2
   Phosphate + Cytidine <=> Cytosine + Ribose 1-phosphate  (cytosol)
   Genes: CHY_RS07255

17. ATP:UMP phosphotransferase, EC 2.7.4.14, 2.7.4.22, 2.7.4.4
   ATP + H+ + UMP => ADP + UDP  (cytosol)

18. 5,10-methylenetetrahydrofolate,NADPH:dUMP C-methyltransferase, EC 2.1.1.148
   5-10-Methylenetetrahydrofolate + dUMP + FADH2 => FAD + H+ + Tetrahydrofolate + dTMP  (cytosol)

19. Thymidylate 5'-phosphohydrolase, EC 3.1.3.35, 3.1.3.5
   H2O + dTMP => Phosphate + Thymidine  (cytosol)
   Genes: CHY_RS11560

20. ATP:thymidine 5'-phosphotransferase, EC 2.7.1.21
   ATP + Thymidine <=> ADP + H+ + dTMP  (cytosol)
   Genes: CHY_RS02620

21. ATP:dTMP phosphotransferase, EC 2.7.4.12, 2.7.4.13, 2.7.4.9
   ATP + H+ + dTMP <=> ADP + dTDP  (cytosol)
   Genes: CHY_RS00235

22. ATP:dTDP phosphotransferase, EC 2.7.4.6
   ATP + dTDP <=> ADP + TTP  (cytosol)
   Genes: CHY_RS00970

23. UTP:ammonia ligase(ADP-forming), EC 6.3.4.2
   ATP + NH3 + UTP <=> ADP + Phosphate + CTP + 2 H+  (cytosol)
   Genes: CHY_RS00575

24. ATP:dCMP phosphotransferase, EC 2.7.4.14, 2.7.4.25
   ATP + H+ + dCMP <=> ADP + dCDP  (cytosol)
   Genes: CHY_RS08960

25. 2'-Deoxycytidine 5'-monophosphate phosphohydrolase, EC 3.1.3.-, 3.1.3.5
   H2O + dCMP => Phosphate + Deoxycytidine  (cytosol)
   Genes: CHY_RS11560

26. Deoxycytidine aminohydrolase, EC 3.5.4.14, 3.5.4.5
   H2O + H+ + Deoxycytidine => NH3 + Deoxyuridine  (cytosol)
   Genes: CHY_RS07250

27. dCMP aminohydrolase, EC 3.5.4.12
   H2O + H+ + dCMP => NH3 + dUMP  (cytosol)
   Genes: CHY_RS11830

28. Orotidine-5'-phosphate:diphosphate phospho-alpha-D-ribosyl-transferase, EC 2.4.2.10
   PRPP + Orotate => PPi + H+ + Orotidylic acid  (cytosol)
   Genes: CHY_RS06970

29. orotidine-5'-phosphate carboxy-lyase (UMP-forming), EC 4.1.1.23
   H+ + Orotidylic acid => CO2 + UMP  (cytosol)
   Genes: CHY_RS06975

30. (S)-Dihydroorotate amidohydrolase, EC 3.5.2.3
   H2O + S-Dihydroorotate <=> H+ + N-Carbamoyl-L-aspartate  (cytosol)
   Genes: CHY_RS07000

31. Cytidine-5'-monophosphate phosphohydrolase, EC 3.1.3.5, 3.1.3.91
   H2O + CMP => Phosphate + Cytidine  (cytosol)
   Genes: CHY_RS11560

32. ITP:cytidine 5'-phosphotransferase, EC 2.7.1.48
   ITP + Cytidine <=> CMP + H+ + IDP  (cytosol)
   Genes: CHY_RS08960

33. Cytidine aminohydrolase, EC 3.5.4.5
   H2O + H+ + Cytidine => NH3 + Uridine  (cytosol)
   Genes: CHY_RS07250

34. hydrogen-carbonate:L-glutamine amido-ligase (ADP-forming, carbamate-phosphorylating), EC 6.3.5.5
   H2O + 2 ATP + L-Glutamine + H2CO3 => 2 ADP + Phosphate + L-Glutamate + 2 H+ + Carbamoylphosphate  (cytosol)
   Genes: CHY_RS06995 and CHY_RS06990

35. Carbamoyl-phosphate:L-aspartate carbamoyltransferase, EC 2.1.3.2
   L-Aspartate + Carbamoylphosphate => Phosphate + H+ + N-Carbamoyl-L-aspartate  (cytosol)
   Genes: CHY_RS07005

36. ATP:UDP phosphotransferase, EC 2.7.4.6
   ATP + UDP <=> ADP + UTP  (cytosol)
   Genes: CHY_RS00970

37. UTP:L-glutamine amido-ligase (ADP-forming), EC 6.3.4.2
   H2O + ATP + L-Glutamine + UTP => ADP + Phosphate + L-Glutamate + CTP + 2 H+  (cytosol)
   Genes: CHY_RS00575